beta-Alanine metabolism in Prevotella nigrescens F0103
Subsystem of 702439.159 (emmamglass/Bacterial_Pathogens_GENRE_Database), a genome-scale metabolic model of Prevotella nigrescens F0103. It holds 3 reactions and 3 genes.
The model file names no subsystems; reactions are grouped by the subsystem or pathway that their identifiers have in BiGG, VMH, KEGG or MetaCyc, so a group may be only a fragment of its pathway.
Gene identifiers with a prefix, such as pit:PIN17_0094, appear to be sequence matches in KEGG and can belong to other species.

1. L-Aspartate 1-Carboxy-Lyase (Beta-Alanine-Forming), EC 4.1.1.11, 4.1.1.15
   L-Aspartate + H+ -> beta-Alanine + CO2  (cytosol)
   Genes: pit:PIN17_0094

2. Pantoate:Beta-Alanine Ligase (Amp-Forming), EC 6.3.2.1
   beta-Alanine + Pantoate + ATP -> PAN + PPi + AMP + 2 H+  (cytosol)
   Genes: pit:PIN17_0093

3. Propanoyl-Coa:(Acceptor) 2,3-Oxidoreductase, EC 1.3.99.3
   Acrylyl-CoA + FADH2 -> FAD + Propionyl-CoA  (cytosol)
   Genes: lbi:LEPBI_I1259

Genes: pit:PIN17_0093, pit:PIN17_0094, lbi:LEPBI_I1259